One subsystem of SRR9206445.asm1 (Gibbons-Lab/2021_microbiome_course_data), a genome-scale metabolic model of an organism or community that the file does not name: 15 reactions and 21 genes.
The model file names no subsystems; reactions are grouped by the subsystem or pathway that their identifiers have in BiGG, VMH, KEGG or MetaCyc, so a group may be only a fragment of its pathway.

1. Aspartate kinase, EC 2.7.2.4
   L-Aspartate + ATP ⇌ 4-Phospho-L-aspartate + ADP  (cytosol)
   Genes: k141_120_4 or k141_124_32

2. Aspartate-semialdehyde dehydrogenase, EC 1.2.1.11
   L-Aspartate 4-semialdehyde + NADP+ + Phosphate ⇌ 4-Phospho-L-aspartate + H+ + NADPH  (cytosol)
   Genes: k141_103_65

3. L-allo-threonine dehydrogenase, EC 1.1.1.381
   L-Allo-threonine + NADP+ ⇌ L-2-Amino-3-oxobutanoate + H+ + NADPH  (cytosol)
   Genes: k141_80_11

4. Homoserine dehydrogenase (NADPH), EC 1.1.1.3
   L-Homoserine + NADP+ ⇌ L-Aspartate 4-semialdehyde + H+ + NADPH  (cytosol)
   Genes: k141_120_4

5. Dihydrodipicolinate synthase
   L-Aspartate 4-semialdehyde + Pyruvate → 2,3-Dihydrodipicolinate + 2 H2O + H+  (cytosol)
   Genes: k141_130_79

6. Dihydrodipicolinate reductase (NADPH), EC 1.3.1.26
   2,3-Dihydrodipicolinate + H+ + NADPH → NADP+ + 2,3,4,5-Tetrahydrodipicolinate  (cytosol)
   Genes: k141_68_54

7. Tetrahydrodipicolinate succinylase, EC 2.3.1.117
   H2O + Succinyl-CoA + 2,3,4,5-Tetrahydrodipicolinate → CoA + N-Succinyl-2-L-amino-6-oxoheptanedioate  (cytosol)
   Genes: k141_79_37 or k141_91_19

8. Succinyldiaminopimelate transaminase, EC 2.6.1.17
   2-Oxoglutarate + N-Succinyl-LL-2,6-diaminoheptanedioate ⇌ L-Glutamate + N-Succinyl-2-L-amino-6-oxoheptanedioate  (cytosol)
   Genes: k141_127_62 or k141_47_38 or k141_68_121 or k141_91_124 or k141_9_47

9. Succinyl-diaminopimelate desuccinylase, EC 3.5.1.18
   H2O + N-Succinyl-LL-2,6-diaminoheptanedioate → LL-2,6-Diaminoheptanedioate + Succinate  (cytosol)
   Genes: k141_83_21

10. Diaminopimelate epimerase, EC 5.1.1.7
   LL-2,6-Diaminoheptanedioate ⇌ Meso-2,6-Diaminoheptanedioate  (cytosol)
   Genes: k141_57_44

11. Diaminopimelate decarboxylase, EC 4.1.1.20
   Meso-2,6-Diaminoheptanedioate + H+ → CO2 + L-Lysine  (cytosol)
   Genes: k141_124_31

12. Lysine decarboxylase, EC 4.1.1.18
   H+ + L-Lysine → 1,5-Diaminopentane + CO2  (cytosol)
   Genes: k141_92_45

13. L-allo-Threonine Aldolase
   L-Allo-threonine → Acetaldehyde + Glycine  (cytosol)
   Genes: k141_46_47 or k141_58_96

14. Threonine synthase, EC 4.2.3.1
   H2O + O-Phospho-L-homoserine → Phosphate + L-Threonine  (cytosol)
   Genes: k141_120_2

15. Threonine aldolase, EC 4.1.2.48, 4.1.2.5
   L-Threonine → Acetaldehyde + Glycine  (cytosol)
   Genes: k141_46_47 or k141_58_96 or k141_79_7

Genes: k141_103_65, k141_120_4, k141_124_32, k141_80_11, k141_124_31, k141_57_44, k141_68_54, k141_130_79, k141_92_45, k141_83_21, k141_127_62, k141_47_38, k141_68_121, k141_91_124, k141_9_47, k141_79_37, k141_91_19, k141_46_47, k141_58_96, k141_79_7, k141_120_2

Subsystem: Threonine and Lysine Metabolism